Cardiolipin Biosynthesis CL(18:2(9Z,12Z)/20:3(11Z,14Z,17Z)/20:3(11Z,14Z,17Z)/22:6(4Z,7Z,10Z,13Z,16Z,19Z)) (SMP0248148, PW249911)

Organism: Homo sapiens
Category: Metabolic

Reactions among these elements
1. Dihydroxyacetone phosphate + NADH => Glycerol 3-phosphate + NAD; catalyst: Glycerol-3-phosphate dehydrogenase [NAD(+)], cytoplasmic (GPD1)
2. Linoleoyl-CoA + Glycerol 3-phosphate => Coenzyme A + LysoPA(18:2(9Z,12Z)/0:0); catalyst: Glycerol-3-phosphate acyltransferase (GPAM), glycerol-3-phosphate acyltransferase

Proteins
Glycerol-3-phosphate dehydrogenase [NAD(+)], cytoplasmic (GPD1, P21695); 1-Acyl-sn-glycerol-3-phosphate acyltransferase epsilon (AGPAT5, Q9NUQ2); Phosphatidate cytidylyltransferase 2 (CDS2, O95674); CDP-diacylglycerol--glycerol-3-phosphate 3-phosphatidyltransferase, mitochondrial (PGS1, Q32NB8); Phosphatidylglycerophosphatase and protein-tyrosine phosphatase 1 (PTPMT1, Q8WUK0); Cardiolipin synthase (CRLS1, Q9UJA2); Glycerol-3-phosphate acyltransferase

Genes in the diagram
GPAM

Metabolites
Coenzyme A; Cytidine monophosphate; Cytidine triphosphate; Dihydroxyacetone phosphate; Eicosatrienoyl-CoA; Glycerol 3-phosphate; Hydrogen Ion; Linoleoyl-CoA; LysoPA(18:2(9Z,12Z)/0:0); NAD; NADH; PG(16:0/16:0); Phosphate; Pyrophosphate; Water

Description
Cardiolipin (CL) is an important component of the inner mitochondrial membrane where it constitutes about 20% of the total lipid composition. It is essential for the optimal function of numerous enzymes that are involved in mitochondrial energy metabolism (Wikipedia). Cardiolipin biosynthesis occurs mainly in the mitochondria, but there also exists an alternative synthesis route for CDP-diacylglycerol that takes place in the endoplasmic reticulum. This second route may supplement this pathway. All membrane-localized enzymes are coloured dark green in the image. First, dihydroxyacetone phosphate (or glycerone phosphate) from glycolysis is used by the cytosolic enzyme glycerol-3-phosphate dehydrogenase [NAD(+)] to synthesize sn-glycerol 3-phosphate. Second, the mitochondrial outer membrane enzyme glycerol-3-phosphate acyltransferase esterifies an acyl-group to the sn-1 position of sn-glycerol 3-phosphate to form 1-acyl-sn-glycerol 3-phosphate (lysophosphatidic acid or LPA). Third, the enzyme 1-acyl-sn-glycerol-3-phosphate acyltransferase converts LPA into phosphatidic acid (PA or 1,2-diacyl-sn-glycerol 3-phosphate) by esterifying an acyl-group to the sn-2 position of the glycerol backbone. PA is then transferred to the inner mitochondrial membrane to continue cardiolipin synthesis. Fourth, magnesium-dependent phosphatidate cytidylyltransferase catalyzes the conversion of PA into CDP-diacylglycerol. Fifth, CDP-diacylglycerol--glycerol-3-phosphate 3-phosphatidyltransferase synthesizes phosphatidylglycerophosphate (PGP). Sixth, phosphatidylglycerophosphatase and protein-tyrosine phosphatase dephosphorylates PGP to form phosphatidylglycerol (PG). Last, cardiolipin synthase catalyzes the synthesis of cardiolipin by transferring a phosphatidyl group from a second CDP-diacylglycerol to PG. It requires a divalent metal cation cofactor.

References
PMID 16678169, PMID 21173190, PMID 22409430, PMID 18238778, PMID 24549054, PMID 7772607, PMID 14702039, PMID 17974005